A KEGG organism pathway
Organism: Klebsiella variicola DX120E (Prokaryotes > Bacteria > Enterobacteria > Klebsiella)
Derived from the reference map by orthology, which does not show that the pathway is active here.

[Reactions]
- epsilon-Caprolactone => 6-Hydroxyhexanoic acid. epsilon-Caprolactone + H2O <=> 6-Hydroxyhexanoic acid (R03751, EC 3.1.1.17). Catalysed by gluconolactonase: KR75_07525.
- 5-Carboxy-2-pentenoyl-CoA => (3S)-3-Hydroxyadipyl-CoA. 5-Carboxy-2-pentenoyl-CoA + H2O <=> (3S)-3-Hydroxyadipyl-CoA (R06942, EC 4.2.1.17). Catalysed by enoyl-CoA hydratase: KR75_19700; 3-hydroxyacyl-CoA dehydrogenase / enoyl-CoA hydratase / 3-hydroxybutyryl-CoA epimerase: KR75_01160; 3-hydroxyacyl-CoA dehydrogenase / enoyl-CoA hydratase / 3-hydroxybutyryl-CoA epimerase / enoyl-CoA isomerase: KR75_09235.
- (3S)-3-Hydroxyadipyl-CoA => 3-Oxoadipyl-CoA. (3S)-3-Hydroxyadipyl-CoA + NAD+ <=> 3-Oxoadipyl-CoA + NADH + H+ (R06941, EC 1.1.1.35). Catalysed by 3-hydroxyacyl-CoA dehydrogenase / enoyl-CoA hydratase / 3-hydroxybutyryl-CoA epimerase: KR75_01160; 3-hydroxyacyl-CoA dehydrogenase / enoyl-CoA hydratase / 3-hydroxybutyryl-CoA epimerase / enoyl-CoA isomerase: KR75_09235.

Name of this pathway: Caprolactam degradation - Klebsiella variicola DX120E
KEGG pathway kvd00930
Class: Metabolism > Xenobiotics biodegradation and metabolism
